# Cardiolipin Biosynthesis CL(14:0/14:1(9Z)/16:0/24:0) (PW008548)

Organism: Saccharomyces cerevisiae S288C
Source: YMDB

## Proteins
Probable 1-acyl-sn-glycerol-3-phosphate acyltransferase (SLC1, YDL052C, P33333); Glycerol-3-phosphate O-acyltransferase 1 (GPT1, YBL011W, P32784); Glycerol-3-phosphate O-acyltransferase 2 (GPT2, YKR067W, P36148); Lysophospholipid acyltransferase (ALE1, YOR175C, Q08548); CDP-diacylglycerol--glycerol-3-phosphate 3-phosphatidyltransferase (PGS1, YCL004W, P25578); Phosphatidate cytidylyltransferase (CDS1, YBR029C, P38221); Cardiolipin synthase (CRD1, YDL142C, Q07560); Lipase 5 (TGL5, YOR081C, Q12043); Lipase 4 (TGL4, YKR089C, P36165); Phosphatidylglycerophosphatase GEP4, mitochondrial (GEP4, YHR100C, P38812); Taz1p (N1NWI7); Cld1p (N1P9W4); Mitochondrial distribution and morphology protein 35 (MDM35, YKL053C-A, O60200); Mitochondrial distribution and morphology protein 10 (MDM10, YAL010C, P18409); Maintenance of mitochondrial morphology protein 1 (MMM1, YLL006W, P41800); Mitochondrial distribution and morphology protein 34 (MDM34, YGL219C, P53083); Phosphatidate cytidylyltransferase, mitochondrial (TAM41, YGR046W, P53230); Protein UPS1, mitochondrial (UPS1, YLR193C, Q05776); Lysophosphatidic acid:oleoyl-CoA acyltransferase 1 (LOA1, YPR139C, Q06508); Mitochondrial distribution and morphology protein 12 (MDM12, YOL009C, Q92328)

## Metabolites
Coenzyme A; Glycerol 3-phosphate; Pyrophosphate; LPA(16:0/0:0); Cytidine triphosphate; Palmityl-CoA; Dihydroxyacetone phosphate; Cytidine monophosphate; NADPH; NADP; hexadec-2-enoyl-CoA; palmitoyl-CoA; hydron; water; phosphate; PA(16:0/16:1(9Z)); CL(14:0/14:1(9Z)/16:0/24:0); 1-MLCL(0:0/14:0/14:1(9Z)/16:0); 2-MLCL(14:0/14:1(9Z)/16:0/0:0); CDP-DG(14:0/14:1(9Z)); CDP-DG(16:0/24:0); PA(14:0/14:1(9Z)); PGP(16:0/16:0); PG(16:0/16:0); Glycerone phosphate

## Reactions of these enzymes among the pathway's metabolites
1. PA(14:0/14:1(9Z)) + Hydrogen Ion + Cytidine triphosphate => Pyrophosphate + CDP-DG(14:0/14:1(9Z)); enzyme: Phosphatidate cytidylyltransferase (CDS1), Phosphatidate cytidylyltransferase, mitochondrial (TAM41)
2. CDP-DG(14:0/14:1(9Z)) + Glycerol 3-phosphate => PGP(16:0/16:0) + Hydrogen Ion + Cytidine monophosphate; enzyme: CDP-diacylglycerol--glycerol-3-phosphate 3-phosphatidyltransferase (PGS1)
3. PGP(16:0/16:0) + water => phosphate + PG(16:0/16:0); enzyme: Phosphatidylglycerophosphatase GEP4, mitochondrial (GEP4)
4. PG(16:0/16:0) + CDP-DG(16:0/24:0) => Cytidine monophosphate + Hydrogen Ion + CL(14:0/14:1(9Z)/16:0/24:0); enzyme: Cardiolipin synthase (CRD1)
5. CL(14:0/14:1(9Z)/16:0/24:0) => 1-MLCL(0:0/14:0/14:1(9Z)/16:0); enzyme: Cld1p (N1P9W4)
6. 2-MLCL(14:0/14:1(9Z)/16:0/0:0) => CL(14:0/14:1(9Z)/16:0/24:0); enzyme: Taz1p (N1NWI7)